Organism: Mus musculus
Category: Metabolic

Summary
A triglyceride (TG, triacylglycerol, TAG, or triacylglyceride) is an ester derived from glycerol and three fatty acids. Triglycerides are the main constituents of body fat in humans and other animals, as well as vegetable fat. They are also present in the blood to enable the bidirectional transference of adipose fat and blood glucose from the liver, and are a major component of human skin oils (Wikipedia). De novo biosynthesis of triglycerides is also known as the phosphatidic acid pathway, and it is mainly associated with the liver and adipose tissue. All membrane-localized enzymes are coloured dark green in the image. First, dihydroxyacetone phosphate (or glycerone phosphate) from glycolysis is used by the cytosolic enzyme glycerol-3-phosphate dehydrogenase [NAD(+)] to synthesize sn-glycerol 3-phosphate. Second, the mitochondrial outer membrane enzyme glycerol-3-phosphate acyltransferase esterifies an acyl-group to the sn-1 position of sn-glycerol 3-phosphate to form 1-acyl-sn-glycerol 3-phosphate (lysophosphatidic acid or LPA). The next three steps are localized to the endoplasmic reticulum membrane. The enzyme 1-acyl-sn-glycerol-3-phosphate acyltransferase converts LPA into phosphatidic acid (1,2-diacyl-sn-glycerol 3-phosphate) by esterifying an acyl-group to the sn-2 position of the glycerol backbone. Next, magnesium-dependent phosphatidate phosphatase catalyzes the conversion of phosphatidic acid into diacylglycerol. Last, the enzyme diacylglycerol O-acyltransferase synthesizes triacylglycerol from diacylglycerol and a fatty acyl-CoA.

Proteins
Diacylglycerol O-acyltransferase 1 (Dgat1, Q9Z2A7); Glycerol-3-phosphate acyltransferase 1, mitochondrial (Gpam, Q61586); Phosphatidate phosphatase LPIN1 (Lpin1, Q91ZP3); 1-acyl-sn-glycerol-3-phosphate acyltransferase beta (Agpat2, Q8K3K7); Glycerol-3-phosphate dehydrogenase [NAD(+)], cytoplasmic (Gpd1, P13707)

Metabolites
Coenzyme A; DG(22:1(13Z)/24:1(15Z)/0:0); Dihydroxyacetone phosphate; Erucoyl-CoA; Glycerol 3-phosphate; Hydrogen Ion; LPA(22:1(13Z)/0:0); NAD; NADH; Nervonoyl-CoA; PA(22:1(13Z)/24:1(15Z)); Phosphate; TG(22:1(13Z)/24:1(15Z)/24:1(15Z)); Water

Steps
1. NADH + Dihydroxyacetone phosphate + Hydrogen Ion => NAD + Glycerol 3-phosphate; catalyst: Glycerol-3-phosphate dehydrogenase [NAD(+)], cytoplasmic (Gpd1)
2. Glycerol 3-phosphate + Erucoyl-CoA => Coenzyme A + LPA(22:1(13Z)/0:0); catalyst: Glycerol-3-phosphate acyltransferase 1, mitochondrial (Gpam)
3. Transport: LPA(22:1(13Z)/0:0) [Mitochondrial Outer Membrane] => LPA(22:1(13Z)/0:0) [Endoplasmic Reticulum Membrane]
4. LPA(22:1(13Z)/0:0) + Nervonoyl-CoA => Coenzyme A + PA(22:1(13Z)/24:1(15Z)); catalyst: 1-acyl-sn-glycerol-3-phosphate acyltransferase beta (Agpat2)
5. Water + PA(22:1(13Z)/24:1(15Z)) => DG(22:1(13Z)/24:1(15Z)/0:0) + Phosphate; catalyst: Phosphatidate phosphatase LPIN1 (Lpin1)
6. DG(22:1(13Z)/24:1(15Z)/0:0) + Nervonoyl-CoA => Coenzyme A + TG(22:1(13Z)/24:1(15Z)/24:1(15Z)); catalyst: Diacylglycerol O-acyltransferase 1 (Dgat1)

Linked pathways
Glycolysis via Dihydroxyacetone phosphate

Pathway: De Novo Triacylglycerol Biosynthesis TG(22:1(13Z)/24:1(15Z)/24:1(15Z)) (SMP0068319, PW069329)